SRR9206234.asm1 (Gibbons-Lab/2021_microbiome_course_data): Methionine Metabolism
Organism: an organism or community that the file does not name
26 reactions and 21 genes.
The model file names no subsystems; reactions are grouped by the subsystem or pathway that their identifiers have in BiGG, VMH, KEGG or MetaCyc, so a group may be only a fragment of its pathway.

1. Acireductone dioxygenase, EC 1.13.11.54
   1,2-Dihydroxy-5-(methylthio)pent-1-en-3-one + O2 => 4-Methylthio-2-oxobutanoate + Formate + H+  (cytosol)
   Rhea 24504, 24505; KEGG R07364; MetaNetX MNXR95227

2. Methionine transaminase, EC 2.6.1.5, 2.6.1.57
   4-Methylthio-2-oxobutanoate + L-Glutamate <=> 2-Oxoglutarate + H+ + L-Methionine  (cytosol)
   Genes: k141_86_198
   Rhea 25796, 25797; KEGG R07396; MetaNetX MNXR95923

3. Methionine adenosyltransferase, EC 2.5.1.6
   ATP + H2O + L-Methionine => S-Adenosyl-L-methionine + Phosphate + Diphosphate  (cytosol)
   Genes: k141_48_35 or k141_80_18 or (k141_7_22 and k141_80_18)
   Rhea 21080, 21081; KEGG R00177; MetaNetX MNXR101407

4. Homocysteine S-methyltransferase, EC 2.1.1.10
   S-Adenosyl-L-methionine + L-Homocysteine => S-Adenosyl-L-homocysteine + H+ + L-Methionine  (cytosol)
   Genes: k141_25_147 or k141_82_61
   Rhea 21820, 21821; KEGG R00650; MetaNetX MNXR100577

5. S-adenosylhomocysteine nucleosidase, EC 3.2.2.9
   S-Adenosyl-L-homocysteine + H2O => Adenine + S-Ribosyl-L-homocysteine  (cytosol)
   Genes: k141_82_73
   Rhea 17805, 17806; KEGG R00194; MetaNetX MNXR95625

6. Adenosylhomocysteinase, EC 3.3.1.1
   S-Adenosyl-L-homocysteine + H2O <=> Adenosine + L-Homocysteine  (cytosol)
   Genes: k141_34_13
   Rhea 21708, 21709; KEGG R00192; MetaNetX MNXR95492

7. Cystathionine beta synthase, EC 4.2.1.22
   L-Homocysteine + L-Serine => L-Cystathionine + H2O  (cytosol)
   Genes: k141_26_39 or k141_91_79
   Rhea 10112, 10113; KEGG R01290; MetaNetX MNXR97019

8. Cystathionine g lyase, EC 4.4.1.1
   L-Cystathionine + H2O => 2-Oxobutanoate + L-Cysteine + Ammonium  (cytosol)
   Genes: k141_60_20 or k141_89_85 or k141_94_260
   Rhea 14005, 14006; KEGG R01001; MetaNetX MNXR97012

9. Metb1 (rev), EC 2.5.1.48
   O Acetyl L homoserine + L-Cysteine <=> Acetate + L-Cystathionine + H+  (cytosol)
   Genes: k141_60_20
   Rhea 30931, 30932; KEGG R03217; MetaNetX MNXR95637

10. HCYSS2
   Acetate + H+ + L-Homocysteine + Sulfite + Oxidized thioredoxin => O Acetyl L homoserine + Reduced thioredoxin + Thiosulfate  (cytosol)
   Genes: k141_60_20

11. O acetylhomoserine  thiol  lyase, EC 2.5.1.49
   O Acetyl L homoserine + Methanethiol => Acetate + H+ + L-Methionine  (cytosol)
   Genes: k141_60_20 or (k141_89_85 and k141_91_79)
   Rhea 10048, 10049; KEGG R00651; MetaNetX MNXR95634

12. Methionine g lyase, EC 4.4.1.11
   H2O + L-Methionine => 2-Oxobutanoate + Methanethiol + Ammonium  (cytosol)
   Genes: k141_60_20 or k141_89_85
   Rhea 23800, 23801; KEGG R00654; MetaNetX MNXR101474

13. Methionine oxidation (spontaneous)
   Hydrogen peroxide + L-Methionine => H2O + L-Methionine Sulfoxide  (cytosol)
   Genes: none (spontaneous)
   MetaNetX MNXR101479

14. L-methionine-S-oxide reductase, EC 1.8.4.13, 1.8.4.14
   L-Methionine Sulfoxide + Reduced thioredoxin => H2O + L-Methionine + Oxidized thioredoxin  (cytosol)
   Genes: k141_86_120 or k141_89_108 or (k141_25_122 and k141_7_51) or (k141_25_122 and k141_89_108) or (k141_7_51 and k141_86_120) or (k141_86_120 and k141_89_108)
   KEGG R02025; MetaNetX MNXR101484

15. Methionine oxidation 2 (spontaneous)
   Hydrogen peroxide + L-Methionine => H2O + L-methionine-R-sulfoxide  (cytosol)
   Genes: none (spontaneous)
   MetaNetX MNXR138590

16. L-methionine-R-sulfoxide reductase, EC 1.8.4.14
   L-methionine-R-sulfoxide + Reduced thioredoxin => H2O + L-Methionine + Oxidized thioredoxin  (cytosol)
   Genes: k141_86_120 or k141_89_108 or (k141_25_122 and k141_7_51) or (k141_25_122 and k141_89_108) or (k141_7_51 and k141_86_120) or (k141_86_120 and k141_89_108)
   KEGG R07608; MetaNetX MNXR138594

17. MS_1
   L-Homocysteine + 5 Methyltetrahydropteroyltri L glutamate C25H36N8O12 <=> Tetrahydropteroyltri L glutamate C24H34N8O12 + L-Methionine  (cytosol)
   Genes: k141_93_6

18. O acetylhomoserine  thiol  lyase, EC 2.5.1.49
   O Acetyl L homoserine + Hydrogen sulfide => Acetate + H+ + L-Homocysteine  (cytosol)
   Genes: k141_60_20 or k141_89_85
   Rhea 27822, 27823; KEGG R01287; MetaNetX MNXR95631

19. Methionine synthase, EC 2.1.1.13
   5-Methyltetrahydrofolate + L-Homocysteine => H+ + L-Methionine + 5,6,7,8-Tetrahydrofolate  (cytosol)
   Genes: k141_25_147
   Rhea 11172, 11173; KEGG R00946; MetaNetX MNXR101481

20. O succinylhomoserine lyase  H2S, EC 2.5.1.-, 2.5.1.48
   Hydrogen sulfide + O-Succinyl-L-homoserine <=> L-Homocysteine + Succinate + H+  (cytosol)
   Genes: k141_89_85
   Rhea 27826, 27827; KEGG R01288; MetaNetX MNXR104382

21. O-succinylhomoserine lyase (H2S), EC 2.5.1.-, 2.5.1.48
   Hydrogen sulfide + O-Succinyl-L-homoserine <=> H+ + L-Homocysteine + Succinate  (cytosol)
   Genes: k141_60_20
   Rhea 27826, 27827; KEGG R01288; MetaNetX MNXR104382

22. Cystathionine b-lyase, EC 4.4.1.8
   L-Cystathionine + H2O => L-Homocysteine + Ammonium + Pyruvate  (cytosol)
   Genes: k141_60_20 or k141_92_85 or k141_94_260 or k141_94_261
   Rhea 13965, 13966; KEGG R01286; MetaNetX MNXR96469

23. O-succinylhomoserine lyase (L-cysteine), EC 2.5.1.48
   L-Cysteine + O-Succinyl-L-homoserine => L-Cystathionine + H+ + Succinate  (cytosol)
   Genes: k141_60_20 or k141_89_85
   Rhea 20397, 20398; KEGG R03260; MetaNetX MNXR104380

24. Homoserine O trans acetylase, EC 2.3.1.31
   Acetyl-CoA + L-Homoserine => O Acetyl L homoserine + CoA  (cytosol)
   Genes: k141_60_20 or k141_86_195
   Rhea 13701, 13702; KEGG R01776; MetaNetX MNXR100736

25. Homoserine O-succinyltransferase, EC 2.3.1.46
   L-Homoserine + Succinyl-CoA => CoA + O-Succinyl-L-homoserine  (cytosol)
   Genes: k141_86_195
   Rhea 22008, 22009; KEGG R01777; MetaNetX MNXR100741

26. O succinylhomoserine lyase  elimination   reversible, EC 2.5.1.48, 4.2.99.9
   H2O + O-Succinyl-L-homoserine => 2-Oxobutanoate + H+ + Ammonium + Succinate  (cytosol)
   Genes: k141_60_20 or k141_89_85
   KEGG R00999; MetaNetX MNXR104384